Glutamate metabolism in Oxalobacter formigenes HOxBLS
Subsystem of EMBL GEMs Oxalobacter formigenes HOxBLS, a genome-scale metabolic model of Oxalobacter formigenes HOxBLS. It holds 6 reactions and 8 genes.
The model file names no subsystems; reactions are grouped by the subsystem or pathway that their identifiers have in BiGG, VMH, KEGG or MetaCyc, so a group may be only a fragment of its pathway.

- ATP + L-Glutamate + Ammonium -> ADP + L-Glutamine + H+ + Phosphate in the cytosol. Glutamine synthetase (EC 6.3.1.2), encoded by WP_005875760.1.
- L-Glutamine + H2O -> L-Glutamate + Ammonium in the cytosol. Glutaminase (EC 6.3.5.5), encoded by WP_005875775.1 or WP_005878281.1 or WP_005878758.1.
- L-Glutamate + H+ -> 4-Aminobutanoate + CO2 in the cytosol. Glutamate Decarboxylase (EC 4.1.1.15), encoded by WP_005875776.1.
- L-Glutamate + H2O + NAD+ -> 2-Oxoglutarate + H+ + NADH + Ammonium in the cytosol. Glutamate dehydrogenase  NAD (EC 1.4.1.4), encoded by WP_005877818.1.
- L-Glutamate + H2O + NADP+ <-> 2-Oxoglutarate + H+ + NADPH + Ammonium in the cytosol. Glutamate dehydrogenase (NADP) (EC 1.4.1.4), encoded by WP_005877818.1.
- 2-Oxoglutarate + L-Glutamine + H+ + NADPH -> 2 L-Glutamate + NADP+ in the cytosol. Glutamate synthase (NADPH) (EC 1.4.1.13), encoded by WP_005877755.1 and WP_005877757.1.